One subsystem of Path2Models BMID000000141325, a genome-scale metabolic model of Neosartorya fumigata (strain ATCC MYA-4609 / Af293 / CBS 101355 / FGSC A1100): 82 reactions and 94 genes.
The model assigns no subsystems; reactions are grouped by the KEGG pathway of their KEGG reaction, so a group may be only a fragment of its pathway. Arrows are two-way because the pipeline did not curate directions.

- pyruvate + ATP <-> H(+) + ADP + phosphoenolpyruvate in the intracellular. ATP:pyruvate 2-O-phosphotransferase (EC 2.7.1.40), encoded by AFUA_6G07430 or ndk1 [AFUA_5G03490] or AFUA_5G14790.
- H(+) + pyruvate + GTP <-> H(+) + GDP(2-) + phosphoenolpyruvate in the intracellular. GTP:pyruvate 2-O-phosphotransferase (EC 2.7.1.40), encoded by AFUA_6G07430 or ndk1 [AFUA_5G03490].
- thioredoxin + GDP(2-) <-> thioredoxin disulfide + H2O + dGDP in the intracellular. 2'-Deoxyguanosine 5'-diphosphate:oxidized-thioredoxin 2'-oxidoreductase (EC 1.17.4.1), encoded by AFUA_4G06690 or AFUA_5G12350.
- dGDP + ADP <-> ATP + dGMP(2-) in the intracellular. ATP:dGMP phosphotransferase (EC 2.7.4.12, 2.7.4.8), encoded by AFUA_1G08840.
- H2O + dGTP(3-) <-> H(+) + diphosphate(3-) + dGMP(2-) in the intracellular. 2'-Deoxyguanosine 5'-triphosphate diphosphohydrolase (EC 3.5.4.25, 3.6.1.-, 3.6.1.19, 3.6.1.23, 3.6.1.55, 3.6.1.56), encoded by AFUA_5G05560.
- H2O + L-glutamine zwitterion + 5-phosphoribosyl diphosphate <-> diphosphate(3-) + 5-phosphonato-D-ribosylaminium(1-) + L-glutamate in the intracellular. 5-phosphoribosylamine:diphosphate phospho-alpha-D-ribosyltransferase (glutamate-amidating) (EC 2.4.2.14), encoded by AFUA_6G03750.
- H2O + 5'-xanthylate(2-) + ATP + L-glutamine zwitterion <-> 2 H(+) + diphosphate(3-) + GMP(3-) + AMP + L-glutamate in the intracellular. Xanthosine-5'-phosphate:L-glutamine amido-ligase (AMP-forming) (EC 6.3.4.1, 6.3.5.2), encoded by gua1 [AFUA_3G01110] or AFUA_4G03700.
- H2O + ATP + L-glutamine zwitterion + N(2)-formyl-N(1)-(5-phospho-D-ribosyl)glycinamide(2-) <-> H(+) + 2-(Formamido)-N1-(5-prime-phosphoribosyl)acetamidine + ADP + L-glutamate + phosphate in the intracellular. 5'-Phosphoribosylformylglycinamide:L-glutamine amido-ligase (ADP-forming) (EC 6.3.5.3), encoded by AFUA_5G02720.
- H(+) + ATP + 2-(Formamido)-N1-(5-prime-phosphoribosyl)acetamidine <-> H(+) + 5-amino-1-(5-phosphonato-D-ribosyl)imidazol-3-ium + ADP + phosphate in the intracellular. 2-(Formamido)-N1-(5-phosphoribosyl)acetamidine cyclo-ligase (ADP-forming) (EC 6.3.3.1), encoded by ade1 [AFUA_6G04730].
- 2 H(+) + 5-amino-1-(5-phosphonato-D-ribosyl)imidazole-4-carboxylate <-> CO(2) + 5-amino-1-(5-phosphonato-D-ribosyl)imidazol-3-ium in the intracellular. 1-(5-phospho-D-ribosyl)-5-amino-4-imidazolecarboxylate carboxy-lyase (EC 4.1.1.21), encoded by AFUA_4G12600.
- 2 H(+) + urea + H2O <-> CO(2) + 2 NH4(+) in the intracellular. Urea amidohydrolase (EC 3.5.1.5), encoded by AFUA_1G04560.
- 2 H(+) + H2O + (-)-ureidoglycolate <-> CO(2) + 2 NH4(+) + glyoxylate in the intracellular. (S)-ureidoglycolate amidohydrolase (decarboxylating) (EC 3.5.3.19), encoded by AFUA_8G04760.
- H(+) + AMP + H2O <-> IMP(2-) + NH4(+) in the intracellular. AMP aminohydrolase (EC 3.5.4.17, 3.5.4.6), encoded by AFUA_8G02860.
- H(+) + IMP(2-) + L-aspartate(1-) + GTP <-> 2 H(+) + GDP(2-) + N(6)-(1,2-dicarboxylatoethyl)-AMP(4-) + phosphate in the intracellular. IMP:L-aspartate ligase (GDP-forming) (EC 6.3.4.4), encoded by adB [AFUA_1G15450].
- AMP + fumarate(2-) <-> N(6)-(1,2-dicarboxylatoethyl)-AMP(4-) in the intracellular. N6-(1,2-dicarboxyethyl)AMP AMP-lyase (fumarate-forming) (EC 4.3.2.2), encoded by ade13 [AFUA_2G11940].
- H(+) + GMP(3-) + ATP <-> GDP(2-) + ADP in the intracellular. ATP:GMP phosphotransferase (EC 2.7.4.8), encoded by AFUA_1G08840.
- H(+) + GTP + ADP <-> ATP + GDP(2-) in the intracellular. ATP:GDP phosphotransferase (EC 2.7.4.6, 2.7.4.8), encoded by ndk1 [AFUA_5G03490] or AFUA_6G07430.
- H(+) + NADH(2-) + 5'-xanthylate(2-) <-> IMP(2-) + H2O + NAD(+) in the intracellular. IMP:NAD+ oxidoreductase (EC 1.1.1.205), encoded by AFUA_2G03610.
- H2O + ITP(3-) <-> H(+) + diphosphate(3-) + IMP(2-) in the intracellular. Inosine 5'-triphosphate pyrophosphohydrolase (EC 3.6.1.-, 3.6.1.19, 3.6.1.8), encoded by AFUA_5G05560.
- IMP(2-) + H2O <-> 5-formamido-1-(5-phospho-D-ribosyl)imidazole-4-carboxamide(2-) in the intracellular. IMP 1,2-hydrolase (decyclizing) (EC 2.1.2.3, 3.5.4.10), encoded by AFUA_4G07690.
- 10-formyltetrahydrofolate(2-) + 5-amino-1-(5-phospho-D-ribosyl)imidazole-4-carboxamide(2-) <-> 5-formamido-1-(5-phospho-D-ribosyl)imidazole-4-carboxamide(2-) + (6S)-5,6,7,8-tetrahydrofolate in the intracellular. 10-Formyltetrahydrofolate:5'-phosphoribosyl-5-amino-4-imidazolecarboxamide formyltransferase (EC 2.1.2.3), encoded by AFUA_4G07690 or AFUA_2G10855 or AFUA_3G08650.
- ATP + 5-amino-1-(5-phospho-D-ribosyl)imidazole-4-carboxamide(2-) + formate <-> 5-formamido-1-(5-phospho-D-ribosyl)imidazole-4-carboxamide(2-) + ADP + phosphate in the intracellular. 5-formaminoimidazole-4-carboxamide-1-beta-D-ribofuranosyl 5'-monophosphate synthetase (EC 6.3.4.-), encoded by AFUA_4G07690.
- H(+) + N(2)-formyl-N(1)-(5-phospho-D-ribosyl)glycinamide(2-) + (6S)-5,6,7,8-tetrahydrofolate <-> 10-formyltetrahydrofolate(2-) + N(1)-(5-phospho-D-ribosyl)glycinamide(1-) in the intracellular. 10-Formyltetrahydrofolate:5'-phosphoribosylglycinamide formyltransferase (EC 2.1.2.2), encoded by AFUA_2G10855 or AFUA_3G08650 or AFUA_4G07690.
- H(+) + N(1)-(5-phospho-D-ribosyl)glycinamide(1-) + ADP + phosphate <-> glycine + ATP + 5-phosphonato-D-ribosylaminium(1-) in the intracellular. 5-Phospho-D-ribosylamine:glycine ligase (ADP-forming) (EC 6.3.4.13), encoded by ade1 [AFUA_6G04730].
- ATP <-> diphosphate(3-) + 3',5'-cyclic AMP(1-) in the intracellular. ATP diphosphate-lyase (cyclizing; 3',5'-cyclic-AMP-forming) (EC 4.6.1.1), encoded by acyA [AFUA_6G08520].
- H2O + 3',5'-cyclic AMP(1-) <-> H(+) + AMP in the intracellular. adenosine 3',5'-phosphate 5'-nucleotidohydrolase (EC 3.1.4.17, 3.1.4.53), encoded by pdeB [AFUA_1G05230].
- ATP + A 3'-phosphopolynucleotide <-> diphosphate(3-) + A 3'-phosphopolynucleotide in the intracellular. ATP:polynucleotide adenylyltransferase (EC 2.7.7.19, 2.7.7.48, 2.7.7.6), encoded by AFUA_5G09430 or AFUA_1G02460 or AFUA_1G05160 or AFUA_1G06380 or AFUA_1G13900 or AFUA_1G14110 or AFUA_1G14680 or AFUA_2G05480 or AFUA_2G08540 or AFUA_2G13090 or AFUA_2G13720 or AFUA_2G16170 or AFUA_3G08040 or AFUA_3G14370 or AFUA_4G11970 or AFUA_5G04200 or AFUA_5G06280 or nctC [AFUA_5G10620] or AFUA_5G11120 or AFUA_6G04610 or AFUA_6G08300 or AFUA_7G01850 or AFUA_7G01920 or AFUA_7G02080 or AFUA_7G02620 or AFUA_7G03860 or AFUA_8G04350 or AFUA_8G05300.
- A 3'-phosphopolynucleotide + GTP <-> diphosphate(3-) + A 3'-phosphopolynucleotide in the intracellular. GTP:RNA guanylyltransferase (DNA-directed) (EC 2.7.7.48, 2.7.7.6), encoded by AFUA_1G02460 or AFUA_1G05160 or AFUA_1G06380 or AFUA_1G13900 or AFUA_1G14110 or AFUA_1G14680 or AFUA_2G05480 or AFUA_2G08540 or AFUA_2G13090 or AFUA_2G13720 or AFUA_2G16170 or AFUA_3G08040 or AFUA_3G14370 or AFUA_4G11970 or AFUA_5G04200 or AFUA_5G06280 or nctC [AFUA_5G10620] or AFUA_5G11120 or AFUA_6G04610 or AFUA_6G08300 or AFUA_7G01850 or AFUA_7G01920 or AFUA_7G02080 or AFUA_7G02620 or AFUA_7G03860 or AFUA_8G04350 or AFUA_8G05300.
- diphosphate(3-) + DNA <-> dATP + DNA in the intracellular. Deoxyadenosine 5'-triphosphate:DNA deoxynucleotidyltransferase (DNA-directed) (EC 2.7.7.7), encoded by AFUA_1G03410 or AFUA_2G06190 or AFUA_2G10730 or AFUA_2G16600 or AFUA_2G16710 or AFUA_3G09020 or AFUA_3G09560 or AFUA_4G07970 or AFUA_5G13020 or AFUA_6G10560 or AFUA_3G06780 or AFUA_5G12640.
- ATP + dADP <-> dATP + ADP in the intracellular. ATP:dADP phosphotransferase (EC 2.7.4.6), encoded by ndk1 [AFUA_5G03490] or AFUA_6G07430.
- pyruvate + dATP <-> H(+) + dADP + phosphoenolpyruvate in the intracellular. dATP:pyruvate 2-O-phosphotransferase (EC 2.7.1.40), encoded by AFUA_6G07430 or ndk1 [AFUA_5G03490].
- thioredoxin + ADP <-> thioredoxin disulfide + H2O + dADP in the intracellular. 2'-Deoxyadenosine 5'-diphosphate:oxidized-thioredoxin 2'-oxidoreductase (EC 1.17.4.1), encoded by AFUA_4G06690 or AFUA_5G12350.
- dADP + ADP <-> ATP + dAMP in the intracellular. ATP:dAMP phosphotransferase (EC 2.7.4.11, 2.7.4.3), encoded by AFUA_1G03420 or adk1 [AFUA_1G07530].
- pyruvate + dGTP(3-) <-> H(+) + dGDP + phosphoenolpyruvate in the intracellular. dGTP:pyruvate 2-O-phosphotransferase (EC 2.7.1.40), encoded by AFUA_6G07430 or ndk1 [AFUA_5G03490].
- H(+) + ATP + dGDP <-> dGTP(3-) + ADP in the intracellular. ATP:dGDP phosphotransferase (EC 2.7.4.6), encoded by ndk1 [AFUA_5G03490] or AFUA_6G07430.
- diphosphate(3-) + DNA <-> dGTP(3-) + DNA in the intracellular. Deoxyguanosine 5'-triphosphate:DNA deoxynucleotidyltransferase (DNA-directed) (EC 2.7.7.7), encoded by AFUA_1G03410 or AFUA_2G06190 or AFUA_2G10730 or AFUA_2G16600 or AFUA_2G16710 or AFUA_3G09020 or AFUA_3G09560 or AFUA_4G07970 or AFUA_5G13020 or AFUA_6G10560 or AFUA_3G06780 or AFUA_5G12640.
- adenine + 5-phosphoribosyl diphosphate <-> diphosphate(3-) + AMP in the intracellular. AMP:diphosphate phospho-D-ribosyltransferase (EC 2.4.2.7, 2.4.2.8), encoded by AFUA_7G02310.
- 2 H(+) + diphosphate(3-) + GMP(3-) + AMP <-> NH4(+) + 5'-xanthylate(2-) + ATP in the intracellular. Xanthosine-5'-phosphate:ammonia ligase (AMP-forming) (EC 6.3.4.1, 6.3.5.2), encoded by gua1 [AFUA_3G01110] or AFUA_4G03700.
- H(+) + H2O + 2'-deoxyadenosine <-> NH4(+) + 2'-deoxyinosine in the intracellular. Deoxyadenosine aminohydrolase (EC 3.5.4.17, 3.5.4.4), encoded by AFUA_1G13240 or aah1 [AFUA_2G09150] or AFUA_3G15090.
- hypoxanthine + 2-deoxy-alpha-D-ribose 1-phosphate(2-) <-> phosphate + 2'-deoxyinosine in the intracellular. Deoxyinosine:orthophosphate ribosyltransferase (EC 2.4.2.1, 2.4.2.4), encoded by AFUA_6G05320.
- H(+) + H2O + adenosine <-> NH4(+) + inosine in the intracellular. Adenosine aminohydrolase (EC 3.5.4.4), encoded by AFUA_1G13240 or aah1 [AFUA_2G09150] or AFUA_3G15090.
- hypoxanthine + alpha-D-ribose 1-phosphate(2-) <-> inosine + phosphate in the intracellular. inosine:phosphate alpha-D-ribosyltransferase (EC 2.4.2.1, 2.4.2.15, 2.4.2.44), encoded by AFUA_6G05320.
- H(+) + H2O + guanine <-> NH4(+) + 9H-xanthine in the intracellular. Guanine aminohydrolase (EC 3.5.4.3), encoded by AFUA_4G03770 or AFUA_6G10210.
- hydrogen peroxide + 7,9-dihydro-1H-purine-2,6,8(3H)-trione <-> 9H-xanthine + H2O + dioxygen in the intracellular. Xanthine:oxygen oxidoreductase (EC 1.17.3.2), encoded by AFUA_4G11220.
- H2O + hypoxanthine + dioxygen <-> 9H-xanthine + hydrogen peroxide in the intracellular. Hypoxanthine:oxygen oxidoreductase (EC 1.17.1.4, 1.17.3.2, 1.2.3.11), encoded by AFUA_4G11220.
- 9H-xanthine + alpha-D-ribose 1-phosphate(2-) <-> xanthosine + phosphate in the intracellular. Xanthosine:orthophosphate ribosyltransferase (EC 2.4.2.-, 2.4.2.1), encoded by AFUA_6G05320.
- H2O + hypoxanthine + NAD(+) <-> H(+) + NADH(2-) + 9H-xanthine in the intracellular. hypoxanthine:NAD+ oxidoreductase (EC 1.1.1.204, 1.17.1.4), encoded by AFUA_4G11220.
- H(+) + NADH(2-) + 7,9-dihydro-1H-purine-2,6,8(3H)-trione <-> 9H-xanthine + H2O + NAD(+) in the intracellular. xanthine:NAD+ oxidoreductase (EC 1.1.1.204, 1.17.1.4), encoded by AFUA_4G11220.
- H(+) + NADH(2-) + dioxygen + 7,9-dihydro-1H-purine-2,6,8(3H)-trione <-> 5-hydroxyisouric acid + H2O + NAD(+) in the intracellular. urate,NADH:oxygen oxidoreductase (5-hydroxyisourate forming) (EC 1.14.13.113), encoded by uaZ [AFUA_2G10520].
- H2O + dioxygen + 7,9-dihydro-1H-purine-2,6,8(3H)-trione <-> 5-hydroxyisouric acid + hydrogen peroxide in the intracellular. Urate:oxygen oxidoreductase (EC 1.7.3.3), encoded by uaZ [AFUA_2G10520].
- H(+) + 5-hydroxy-2-oxo-4-ureido-2,5-dihydro-1H-imidazole-5-carboxylate <-> 5-hydroxyisouric acid + H2O in the intracellular. 5-hydroxyisourate amidohydrolase (EC 3.5.2.17), encoded by AFUA_3G11340.
- H(+) + diphosphate(3-) + 5'-xanthylate(2-) <-> XTP(3-) + H2O in the intracellular. XTP pyrophosphohydrolase (EC 3.6.1.-, 3.6.1.19), encoded by AFUA_5G05560.
- H(+) + ATP + sulfate <-> diphosphate(3-) + adenosine 5'-phosphosulfate in the intracellular. ATP:sulfate adenylyltransferase (EC 2.7.7.4), encoded by sC [AFUA_3G06530].
- P(1),P(4)-bis(5'-adenosyl) tetraphosphate(4-) + sulfate <-> adenosine 5'-phosphosulfate + ATP in the intracellular. APS:ATP adenylyltransferase (EC 2.7.7.53), encoded by AFUA_5G14690 or AFUA_8G05000.
- H(+) + 3'-phosphoadenosine-5'-phosphosulfate + ADP <-> adenosine 5'-phosphosulfate + ATP in the intracellular. ATP:adenylylsulfate 3'-phosphotransferase (EC 2.7.1.25), encoded by AFUA_1G10820 or AFUA_4G04200 or AFUA_6G09070.
- H2O + GTP <-> H(+) + diphosphate(3-) + GMP(3-) in the intracellular. GTP diphosphohydrolase (diphosphate-forming) (EC 3.5.4.25, 3.6.1.19, 3.6.1.55, 3.6.1.8, 3.6.1.9), encoded by AFUA_5G05560.
- H2O + 3',5'-cyclic GMP(1-) <-> H(+) + GMP(3-) in the intracellular. Guanosine 3',5'-cyclic phosphate 5'-nucleotidohydrolase (EC 3.1.4.17, 3.1.4.35), encoded by pdeB [AFUA_1G05230].
- guanine + 5-phosphoribosyl diphosphate <-> diphosphate(3-) + GMP(3-) in the intracellular. GMP:diphosphate 5-phospho-alpha-D-ribosyltransferase (EC 2.4.2.22, 2.4.2.7, 2.4.2.8), encoded by AFUA_7G02310.
- dITP + H2O <-> H(+) + diphosphate(3-) + dIMP in the intracellular. 2'-Deoxyinosine-5'-triphosphate pyrophosphohydrolase (EC 3.6.1.-, 3.6.1.19), encoded by AFUA_5G05560.
- diphosphate(3-) + 3',5'-cyclic GMP(1-) <-> GTP in the intracellular. GTP diphosphate-lyase (cyclizing; 3',5'-cyclic-GMP-forming) (EC 4.6.1.1, 4.6.1.2), encoded by acyA [AFUA_6G08520].
- 5-phosphoribosyl diphosphate + 5-amino-4-imidazolecarboxyamide <-> diphosphate(3-) + 5-amino-1-(5-phospho-D-ribosyl)imidazole-4-carboxamide(2-) in the intracellular. 1-(5'-Phosphoribosyl)-5-amino-4-imidazolecarboxamide:pyrophosphate phosphoribosyltransferase (EC 2.4.2.7), encoded by AFUA_7G02310.
- (2S)-2-[5-amino-1-(5-O-phosphonato-beta-D-ribosyl)imidazole-4-carboxamido]succinate <-> 5-amino-1-(5-phospho-D-ribosyl)imidazole-4-carboxamide(2-) + fumarate(2-) in the intracellular. 1-(5'-Phosphoribosyl)-5-amino-4-(N-succinocarboxamide)-imidazole AMP-lyase (EC 4.3.2.2), encoded by ade13 [AFUA_2G11940].
- H(+) + AMP + 5-phosphoribosyl diphosphate <-> ATP + D-ribose 5-phosphate in the intracellular. ATP:D-ribose-5-phosphate diphosphotransferase (EC 2.7.6.1), encoded by AFUA_3G13380 or AFUA_4G10790 or AFUA_7G05670.
- alpha-D-ribose 1-phosphate(2-) <-> D-ribose 5-phosphate in the intracellular. D-Ribose 1,5-phosphomutase (EC 5.4.2.2, 5.4.2.7), encoded by AFUA_2G02120 or pgmA [AFUA_3G11830].
- H2O + ADP-D-ribose <-> 2 H(+) + AMP + D-ribose 5-phosphate in the intracellular. ADP-ribose ribophosphohydrolase (EC 3.6.1.-, 3.6.1.13, 3.6.1.21, 3.6.1.53), encoded by AFUA_5G08240.
- H(+) + (2S)-2-[5-amino-1-(5-O-phosphonato-beta-D-ribosyl)imidazole-4-carboxamido]succinate + ADP + phosphate <-> ATP + L-aspartate(1-) + 5-amino-1-(5-phosphonato-D-ribosyl)imidazole-4-carboxylate in the intracellular. 1-(5-Phosphoribosyl)-5-amino-4-carboxyimidazole:L-aspartate ligase (ADP-forming) (EC 6.3.2.6), encoded by AFUA_3G06210.
- ATP + ADP <-> ATP + ADP in the intracellular. ATP:ADP phosphatransferase (EC 2.4.2.12, 2.7.4.6, 3.6.4.10), encoded by ndk1 [AFUA_5G03490] or AFUA_6G07430.
- AMP + ATP <-> 2 ADP in the intracellular. ATP:AMP phosphotransferase (EC 2.7.4.3), encoded by AFUA_1G03420 or adk1 [AFUA_1G07530].
- H(+) + AMP + ADP <-> adenosine + ATP in the intracellular. ATP:adenosine 5'-phosphotransferase (EC 2.7.1.20, 2.7.1.74), encoded by AFUA_5G06390.
- adenosine + phosphate <-> adenine + alpha-D-ribose 1-phosphate(2-) in the intracellular. Adenosine:phosphate alpha-D-ribosyltransferase (EC 2.4.2.1, 2.4.2.28), encoded by AFUA_6G05320.
- adenine + 2-deoxy-alpha-D-ribose 1-phosphate(2-) <-> 2'-deoxyadenosine + phosphate in the intracellular. Deoxyadenosine:orthophosphate ribosyltransferase (EC 2.4.2.1, 2.4.2.4), encoded by AFUA_6G05320.
- H2O + adenosine <-> adenine + beta-D-ribose in the intracellular. Adenosine ribohydrolase (EC 3.2.2.1, 3.2.2.7, 3.2.2.8), encoded by AFUA_6G05320.
- guanine + alpha-D-ribose 1-phosphate(2-) <-> guanosine + phosphate in the intracellular. guanosine:phosphate alpha-D-ribosyltransferase (EC 2.4.2.1, 2.4.2.15), encoded by AFUA_6G05320.
- adenosine + phosphate <-> AMP + H2O in the intracellular. Adenosine 5'-monophosphate phosphohydrolase (EC 3.1.3.1, 3.1.3.2, 3.1.3.31, 3.1.3.5, 3.1.3.6, 3.6.1.11, 3.6.1.5, 3.6.1.9), encoded by AFUA_5G06390.
- H(+) + ATP + IDP <-> ITP(3-) + ADP in the intracellular. ATP:IDP phosphotransferase (EC 2.7.4.6), encoded by ndk1 [AFUA_5G03490].
- guanine + 2-deoxy-alpha-D-ribose 1-phosphate(2-) <-> 2'-deoxyguanosine + phosphate in the intracellular. Deoxyguanosine:orthophosphate ribosyltransferase (EC 2.4.2.1, 2.4.2.4), encoded by AFUA_6G05320.
- H2O + Allantoin <-> H(+) + allantoate in the intracellular. Allantoin amidohydrolase (EC 3.5.2.5), encoded by AFUA_2G02250.
- H2O + allantoate <-> urea + (-)-ureidoglycolate in the intracellular. Allantoate amidinohydrolase (EC 3.5.3.4), encoded by AFUA_3G12560.
- 2 H(+) + guanosine 3',5'-bis(diphosphate) + phosphate <-> H(+) + guanosine 3'-diphosphate 5'-triphosphate + H2O in the intracellular. guanosine 3'-diphosphate 5'-triphosphate 5'-phosphohydrolase (EC 3.6.1.11, 3.6.1.40), encoded by AFUA_5G03410.
- dIDP + ATP <-> dITP + ADP in the intracellular. ATP:dIDP phosphotransferase (EC 2.7.4.6), encoded by ndk1 [AFUA_5G03490].
- H(+) + ATP + ADP <-> P(1),P(4)-bis(5'-adenosyl) tetraphosphate(4-) + phosphate in the intracellular. ADP:ATP adenylyltransferase (EC 2.7.7.53), encoded by AFUA_5G14690 or AFUA_8G05000.
- H2O + P(1),P(3)-bis(5'-adenosyl) triphosphate(4-) <-> 2 H(+) + AMP + ADP in the intracellular. P1,P3-bis(5'-adenosyl)-triphosphate adenylohydrolase (EC 3.6.1.29), encoded by AFUA_2G11700.

Subsystem: Purine metabolism